Purine catabolism in Streptococcus pneumoniae GA08780
Subsystem of AGORA2 Streptococcus pneumoniae GA08780, a genome-scale metabolic model of Streptococcus pneumoniae GA08780, version 2.01. It holds 7 reactions and 6 genes.

- 5-amino-1-(5-phospho-D-ribosyl)imidazole-4-carboxylate + H+ → 5-amino-1-(5-phospho-D-ribosyl)imidazole + CO2 in the cytosol. 5aizc decarboxylase (EC 4.1.1.21), encoded by (SPAR17_RS03670 and SPAR17_RS03675) or SPAR17_RS03675 or SPAR17_RS03670.
- 2-deoxyadenosine + phosphate ⇌ 2-Deoxy-D-ribose 1-phosphate + Adenine in the cytosol. Purine-Nucleoside Phosphorylase (Deoxyadenosine) (EC 2.4.2.1), encoded by SPAR17_RS07210 or SPAR17_RS07195.
- Deoxyguanosine + phosphate ⇌ 2-Deoxy-D-ribose 1-phosphate + Guanine in the cytosol. Purine-Nucleoside Phosphorylase (Deoxyguanosine) (EC 2.4.2.1, 2.4.2.4), encoded by SPAR17_RS07210 or SPAR17_RS07195.
- Deoxyinosine + phosphate ⇌ 2-Deoxy-D-ribose 1-phosphate + Hypoxanthine in the cytosol. Purine-Nucleoside Phosphorylase (Deoxyinosine) (EC 2.4.2.1, 2.4.2.4), encoded by SPAR17_RS07195 or SPAR17_RS07210.
- Inosine + phosphate ⇌ Hypoxanthine + alpha-D-Ribose 1-phosphate in the cytosol. Purine-Nucleoside Phosphorylase (Inosine) (EC 2.4.2.1, 2.4.2.15), encoded by SPAR17_RS07210 or SPAR17_RS07195.
- Guanosine + phosphate ⇌ Guanine + alpha-D-Ribose 1-phosphate in the cytosol. Purine-Nucleoside Phosphorylase (Guanosine) (EC 2.4.2.1, 2.4.2.15), encoded by SPAR17_RS07210 or SPAR17_RS07195.
- 5-Phospho-alpha-D-ribose 1-diphosphate + Xanthine → Diphosphate + Xanthosine 5-phosphate in the cytosol. xanthine phosphoribosyltransferase (EC 2.4.2.22, 2.4.2.8), encoded by SPAR17_RS14390 or SPAR17_RS12035.